One subsystem of SRR9220697.asm1 (Gibbons-Lab/2021_microbiome_course_data), a genome-scale metabolic model of an organism or community that the file does not name: 10 reactions and 12 genes.
The model file names no subsystems; reactions are grouped by the subsystem or pathway that their identifiers have in BiGG, VMH, KEGG or MetaCyc, so a group may be only a fragment of its pathway.

1. 6PHBG_2
   Cellobiose 6 phosphate C12H21O14P + H2O → D-Glucose 6-phosphate + D-Glucose + 2 H+  (cytosol)
   Genes: k141_0_54 or k141_27_22 or k141_27_23

2. Beta-fructofuranosidase
   H2O + Alpha,alpha'-Trehalose 6-phosphate ⇌ D-Fructose + D-Glucose 6-phosphate  (cytosol)
   Genes: k141_5_12

3. Maltose 6  phosphate glucosidase, EC 3.2.1.122
   H2O + Maltose 6'-phosphate ⇌ D-Glucose 6-phosphate + D-Glucose  (cytosol)
   Genes: k141_27_22 or k141_5_12

4. Beta-glucosidase, EC 3.2.1.21, 3.2.1.74
   Cellobiose + H2O ⇌ 2 D-Glucose  (cytosol)
   Genes: k141_61_56

5. Beta-glucoside kinase
   ATP + Cellobiose + H2O → ADP + D-Glucose 6-phosphate + D-Glucose + H+  (cytosol)
   Genes: k141_27_69

6. FFSD_2
   H2O + Sucrose 6-phosphate → Beta-D-fructose + D-Glucose 6-phosphate  (cytosol)
   Genes: k141_48_156

7. Alpha glucosidase, EC 3.2.1.20
   H2O + Maltose → 2 D-Glucose  (cytosol)
   Genes: k141_57_166 or k141_5_84

8. Maltose phosphorylase, EC 2.4.1.8
   Maltose + Phosphate → Beta D Glucose 1 phosphate + D-Glucose  (cytosol)
   Genes: k141_5_37

9. PGMT_2
   Beta D Glucose 1 phosphate → D-Glucose 6-phosphate  (cytosol)
   Genes: k141_5_38

10. MNXR86162
   Maltose + Phosphate → H2O + Maltose 6'-phosphate  (cytosol)
   Genes: k141_0_89

Genes: k141_0_54, k141_27_22, k141_27_23, k141_61_56, k141_27_69, k141_5_12, k141_48_156, k141_57_166, k141_5_84, k141_5_37, k141_0_89, k141_5_38

Subsystem: Starch and sucrose metabolism